Ubiquinone and other terpenoid-quinone biosynthesis in an organism or community that the file does not name
Subsystem of bin10.mdl (vicru93/Community-scale-metabolic-modelling-in-AD), a genome-scale metabolic model of an organism or community that the file does not name. It holds 10 reactions and 6 genes.
The model file names no subsystems; reactions are grouped by the subsystem or pathway that their identifiers have in BiGG, VMH, KEGG or MetaCyc, so a group may be only a fragment of its pathway.

1. L-Tyrosine:2-oxoglutarate aminotransferase, EC 2.6.1.9, 2.6.1.1, 2.6.1.5, 2.6.1.57
   2-Oxoglutarate + L-Tyrosine <=> L-Glutamate + p-hydroxyphenylpyruvate  (cytosol)
   Genes: (bin10.fa_assembly.RAST.CDS.738_mRNA and bin10.fa_assembly.RAST.CDS.744 and bin10.fa_assembly.RAST.CDS.1061 and bin10.fa_assembly.RAST.CDS.738) or (bin10.fa_assembly.RAST.CDS.32 and bin10.fa_assembly.RAST.CDS.32_mRNA)
   Rhea 15096; KEGG R00734; MetaNetX MNXR105000

2. chorismate pyruvate-lyase (4-hydroxybenzoate-forming), EC 4.1.3.40
   Chorismate => 4-Hydroxybenzoate + Pyruvate  (cytosol)
   Rhea 16508, 16506; KEGG R01302; MetaNetX MNXR96711

3. all-trans-octaprenyl-diphosphate:4-hydroxybenzoate 3-octaprenyltransferase, EC 2.5.1.-, 2.5.1.39
   4-Hydroxybenzoate + Farnesylfarnesylgeraniol => 3-Octaprenyl-4-hydroxybenzoate + PPi + H+  (cytosol)
   Rhea 27785, 27783; KEGG R05615; MetaNetX MNXR100566

4. 3-octaprenyl-4-hydroxybenzoate carboxy-lyase, EC 4.1.1.-
   H+ + 3-Octaprenyl-4-hydroxybenzoate => CO2 + 2-Octaprenylphenol  (cytosol)
   Rhea 27781, 27779; KEGG R04986; MetaNetX MNXR102201

5. Chorismate hydroxymutase, EC 5.4.4.2, 5.4.99.6
   Chorismate => Isochorismate  (cytosol)
   Rhea 18988; KEGG R01717; MetaNetX MNXR100784

6. 2-succinyl-5-enolpyruvyl-6-hydroxy-3-cyclohexene-1-carboxylate synthase, EC 2.2.1.9
   Isochorismate + 2-Oxoglutarate + H+ => CO2 + 2-Succinyl-5-enolpyruvyl-6-hydroxy-3-cyclohexene-1-carboxylate  (cytosol)
   Rhea 25594, 25596; KEGG R08165; MetaNetX MNXR104329, MNXR115179

7. 2-succinyl-6-hydroxy-2,4-cyclohexadiene-1-carboxylate synthase, EC 4.2.99.20
   2-Succinyl-5-enolpyruvyl-6-hydroxy-3-cyclohexene-1-carboxylate => SHCHC + Pyruvate  (cytosol)
   Rhea 25600, 25598; KEGG R08166; MetaNetX MNXR122756, MNXR111742

8. (1R,6R)-6-hydroxy-2-succinylcyclohexa-2,4-diene-1-carboxylate hydrolyase (2-succinylbenzoate-forming), EC 4.2.1.113
   SHCHC => H2O + Succinylbenzoate  (cytosol)
   Rhea 10197, 10199; KEGG R04031; MetaNetX MNXR108605

9. O-Succinylbenzoate:CoA ligase (AMP-forming), EC 6.2.1.26
   Succinylbenzoate + ATP + CoA => PPi + AMP + H+ + Succinylbenzoyl-CoA  (cytosol)
   Rhea 17012, 17010; KEGG R04030; MetaNetX MNXR142014, MNXR104612

10. S-adenosyl-L-methionine:3-(all-trans-octaprenyl)benzene-1,2-diol 2-O-methyltransferase, EC 2.1.1.222
   S-Adenosyl-L-methionine + 2-Octaprenyl-6-hydroxyphenol => S-Adenosyl-homocysteine + H+ + 2-Octaprenyl-6-methoxyphenol  (cytosol)
   Rhea 27771, 27773; KEGG R04988; MetaNetX MNXR102170

Genes: bin10.fa_assembly.RAST.CDS.738_mRNA, bin10.fa_assembly.RAST.CDS.744, bin10.fa_assembly.RAST.CDS.1061, bin10.fa_assembly.RAST.CDS.738, bin10.fa_assembly.RAST.CDS.32, bin10.fa_assembly.RAST.CDS.32_mRNA